Sulfur metabolism - Haemophilus influenzae R2846 (nontypeable)
KEGG pathway hie00920
Organism: Haemophilus influenzae R2846 (nontypeable) (Prokaryotes > Bacteria > other Gammaproteobacteria > Haemophilus)
Derived from the reference map by orthology, which does not show that the pathway is active here.
Class: Metabolism > Energy metabolism

Sulfur is an essential element for life and the metabolism of organic sulfur compounds plays an important role in the global sulfur cycle. Sulfur occurs in various oxidation states ranging from +6 in sulfate to -2 in sulfide (H2S). Sulfate reduction can occur in both an energy consuming assimilatory pathway and an energy producing dissimilatory pathway. The assimilatory pathway, which is found in a wide range of organisms, produces reduced sulfur compounds for the biosynthesis of S-containing amino acids and does not lead to direct excretion of sulfide. In the dissimilatory pathway, which is restricted to obligatory anaerobic bacterial and archaeal lineages, sulfate (or sulfur) is the terminal electron acceptor of the respiratory chain producing large quantities of inorganic sulfide. Both pathways start from the activation of sulfate by reaction with ATP to form adenylyl sulfate (APS). In the assimilatory pathway APS is converted to 3'-phosphoadenylyl sulfate (PAPS) and then reduced to sulfite, and sulfite is further reduced to sulfide by the assimilatory sulfite reductase. In the dissimilatory pathway APS is directly reduced to sulfite, and sulfite is further reduced to sulfide by the dissimilatory sulfite reductase. The capacity for oxidation of sulfur is quite widespread among bacteria and archaea, comprising phototrophs and chemolithoautotrophs. The SOX (sulfur-oxidation) system is a well-known sulfur oxidation pathway and is found in both photosynthetic and non-photosynthetic sulfur-oxidizing bacteria. Green sulfur bacteria and purple sulfur bacteria carry out anoxygenic photosynthesis with reduced sulfur compounds such as sulfide and elemental sulfur, as well as thiosulfate (in some species with the SOX system), as the electron donor for photoautotrophic growth. In some chemolithoautotrophic sulfur oxidizers (such as Thiobacillus denitrificans), it has been suggested that dissimilatory sulfur reduction enzymes operate in the reverse direction, forming a sulfur oxidation pathway from sulfite to APS and then to sulfate.

[Cysteine biosynthesis, serine => cysteine (module M00021, complete in this genome)]
1) L-Serine => O-Acetyl-L-serine. L-Serine + Acetyl-CoA <=> O-Acetyl-L-serine + CoA (R00586, EC 2.3.1.30). Catalysed by serine O-acetyltransferase: cysE (R2846_0392).
2) O-Acetyl-L-serine + Hydrogen sulfide => L-Cysteine. O-Acetyl-L-serine + Hydrogen sulfide <=> L-Cysteine + Acetate (R00897, EC 2.5.1.47). Catalysed by cysteine synthase: cysK (R2846_1235).

[Further reactions]
- 3'-Phosphoadenylyl sulfate => Adenylyl sulfate. 3'-Phosphoadenylyl sulfate + H2O <=> Adenylyl sulfate + Orthophosphate (R00508, EC 3.1.3.7). Catalysed by 3'(2'), 5'-bisphosphate nucleotidase: cysQ (R2846_0025).
- O-Succinyl-L-homoserine + Hydrogen sulfide => Succinate + L-Homocysteine. O-Succinyl-L-homoserine + Hydrogen sulfide <=> L-Homocysteine + Succinate (R01288, EC 2.5.1.48). Catalysed by cystathionine gamma-synthase: metB (R2846_0561).
- Dimethyl sulfoxide => Dimethyl sulfide. Dimethyl sulfide + Menaquinone + H2O <=> Dimethyl sulfoxide + Menaquinol (R09501, EC 1.8.5.3). Catalysed by anaerobic dimethyl sulfoxide reductase subunit A: dmsA (R2846_1286); anaerobic dimethyl sulfoxide reductase subunit B: dmsB (R2846_1287); anaerobic dimethyl sulfoxide reductase subunit C: dmsC (R2846_1288).
- Thiosulfate => Sulfite. Thiosulfate + Cyanide ion <=> Sulfite + Thiocyanate (R01931, EC 2.8.1.1). Catalysed by thiosulfate sulfurtransferase: glpE (R2846_1640).
- L-Homoserine => O-Succinyl-L-homoserine. Succinyl-CoA + L-Homoserine <=> CoA + O-Succinyl-L-homoserine (R01777, EC 2.3.1.46). Catalysed by homoserine O-acetyltransferase/O-succinyltransferase: met2 (R2846_0788).

[Compounds on the reference map, across all species]
Acetate; Succinate; 3'-Phosphoadenylyl sulfate; Adenosine 3',5'-bisphosphate; Sulfate; L-Serine; Acetaldehyde; Sulfur; Sulfite; L-Cysteine; L-Homocysteine; Adenylyl sulfate; Taurine; L-Homoserine; Hydrogen sulfide; Thiosulfate; Methanethiol; Dimethyl sulfide; O-Acetyl-L-serine; O-Succinyl-L-homoserine; Trithionate; Tetrathionate; 2-(Methylthio)ethanesulfonate; S,S-Dimethyl-beta-propiothetin; 3-(Methylthio)propanoate; Dimethyl sulfone; Dimethyl sulfoxide; Methanesulfonic acid; Alkanesulfonate; S-Sulfanylglutathione; Polysulfide; 3-(Methylthio)propanoyl-CoA; 3-(Methylthio)acryloyl-CoA; Protein-trisulfide

[Modules complete in this genome]
- Cysteine biosynthesis, serine => cysteine (M00021)

[Related pathways]
- Glycine, serine and threonine metabolism; Cysteine and methionine metabolism; Methane metabolism; Other carbon fixation pathways
